sucrose degradation IV (sucrose phosphorylase) in an organism or community that the file does not name
Subsystem of 180_genome (pavan-kumar-s/community_modelling), a genome-scale metabolic model of an organism or community that the file does not name. It holds 9 reactions and 3 genes.

1. alpha-D-Glucose 1-phosphate 1,6-phosphomutase, EC 5.4.2.2, 2.7.5.1
   Glucose-1-phosphate <=> D-glucose-6-phosphate  (cytosol)
   Genes: NODE_1_1884211_1882682

2. D-glucose-6-phosphate aldose-ketose-isomerase, EC 5.3.1.9
   D-glucose-6-phosphate <=> D-fructose-6-phosphate  (cytosol)
   Genes: NODE_1_1216877_1215540

3. beta-D-Glucose 6-phosphate ketol-isomerase, EC 5.3.1.9
   beta-D-Glucose 6-phosphate <=> D-fructose-6-phosphate  (cytosol)
   Genes: NODE_1_1216877_1215540

4. alpha-D-Glucose 6-phosphate ketol-isomerase, EC 5.3.1.9
   D-glucose-6-phosphate <=> beta-D-Glucose 6-phosphate  (cytosol)
   Genes: NODE_1_1216877_1215540

5. alpha-D-glucose 1,6-phosphomutase, EC 5.4.2.2, 2.7.5.1
   Glucose-1-phosphate <=> beta-D-Glucose 6-phosphate  (cytosol)
   Genes: NODE_1_1884211_1882682

6. D-Ribose 1,5-phosphomutase, EC 5.4.2.7, 2.7.5.6
   Ribose 1-phosphate <=> ribose-5-phosphate  (cytosol)
   Genes: NODE_1_523095_521929 or NODE_1_1884211_1882682

7. alpha-D-Hexose 1-phosphate 1,6-phosphomutase, EC 5.4.2.2, 2.7.5.1
   alpha-D-Hexose 1-phosphate <=> alpha-D-Hexose 6-phosphate  (cytosol)
   Genes: NODE_1_1884211_1882682

8. D-Ribose 1,5-phosphomutase, EC 5.4.2.7, 2.7.5.6
   Ribose 1-phosphate <=> alpha-D-Ribose 5-phosphate  (cytosol)
   Genes: NODE_1_523095_521929 or NODE_1_1884211_1882682

9. alpha-D-Glucose 6-phosphate ketol-isomerase, EC 5.3.1.9
   6-O-phosphonato-alpha-D-glucopyranose <=> 6-O-phosphonato-beta-D-fructofuranose  (cytosol)
   Genes: NODE_1_1216877_1215540